One subsystem of matlab (sysbiolux/ISB705MetabolicNetworkModeling), a genome-scale metabolic model of Homo sapiens: 10 reactions and 19 genes.

- L-Histidine → Ammonia + Urocanic acid in the cytosol. Histidase (EC 4.3.1.3), encoded by DDC or HDC.
- H2O + Urocanic acid → 4-Imidazolone-5-propionic acid in the cytosol. Urocanase (EC 4.2.1.49), encoded by UROC1.
- H2O + 4-Imidazolone-5-propionic acid → Hydrogen Ion + Formiminoglutamic acid in the cytosol. Imidazolonepropionase (EC 3.5.2.7), encoded by AMDHD1.
- Hydrogen Ion + Tetrahydrofolic acid + Formiminoglutamic acid → L-Glutamic acid + 5-Formiminotetrahydrofolic acid in the cytosol. Glutamate Formimidoyltransferase (EC 2.1.2.5, 4.3.1.4), encoded by FTCD or FTCD.
- Hydrogen Ion + L-Histidine → CO2 + Histamine in the cytosol. Histidine Decarboxylase (EC 4.1.1.22, 4.1.1.28), encoded by DDC or HDC.
- H2O + Oxygen + Histamine → Hydrogen peroxide + Ammonia + Imidazole-4-acetaldehyde in the cytosol. Histaminase (EC 1.4.3.22, 1.4.3.6), encoded by AOC1 or AOC2 or AOC2.
- NAD + H2O + Imidazole-4-acetaldehyde → 2 Hydrogen Ion + NADH + Imidazoleacetic acid in the cytosol. Imidazole Acetaldeyde Dehydrogenase (EC 1.2.1.3), encoded by ALDH1A1 or ALDH1A2 or ALDH3A2 or ALDH1A2 or ALDH9A1 or ALDH7A1 or ALDH1A2.
- S-Adenosylmethionine + Histamine → Hydrogen Ion + S-Adenosylhomocysteine + 1-Methylhistamine in the cytosol. S-Adenosyl-L-Methionine:Histamine N-Tele-Methyltransferase (EC 2.1.1.8), encoded by HNMT.
- H2O + Oxygen + 1-Methylhistamine → Hydrogen peroxide + Ammonia + Methylimidazole acetaldehyde in the cytosol. N-Methylhistamine:Oxygen Oxidoreductase (Deaminating), encoded by AOC1 or AOC2 or AOC3 or AOC2.
- NAD + H2O + Methylimidazole acetaldehyde → 2 Hydrogen Ion + NADH + Methylimidazoleacetic acid in the cytosol. 3-Methylimidazole Acetaldehyde:NAD+ Oxidoreductase, encoded by ALDH3A1 or ALDH3B1 or MAOB or ALDH3B2 or ALDH1A3.

Genes: FTCD, DDC, HDC, AOC1, AOC2, ALDH3A1, ALDH3B1, MAOB, ALDH3B2, ALDH1A3, AOC3, HNMT, ALDH1A1, ALDH1A2, ALDH3A2, ALDH9A1, ALDH7A1, AMDHD1, UROC1

Subsystem: Histidine metabolism